Cholesterol metabolism in Streptococcus equi subsp. equi 4047
Subsystem of AGORA 1.03 Streptococcus equi subsp. equi 4047, a genome-scale metabolic model of Streptococcus equi subsp. equi 4047. It holds 5 reactions and 3 genes.

1. Dimethylallyltranstransferase (DMATT), EC 2.5.1.1
   Dimethylallyl diphosphate + Isopentenyl diphosphate -> Geranyl diphosphate + Diphosphate  (cytosol)
   Genes: (g.26915.CDS.1921 or g.26915.CDS.515) and (g.26915.CDS.1921 or g.26915.CDS.515) and (g.26915.CDS.1921 or g.26915.CDS.515)

2. Geranyltranstransferase (GRTT), EC 2.5.1.10
   Geranyl diphosphate + Isopentenyl diphosphate -> Farnesyl diphosphate + Diphosphate  (cytosol)
   Genes: (g.26915.CDS.1921 or g.26915.CDS.515) and (g.26915.CDS.1921 or g.26915.CDS.515) and (g.26915.CDS.1921 or g.26915.CDS.515)

3. Farnesyltranstransferase (FRTT), EC 2.5.1.29
   Farnesyl diphosphate + Isopentenyl diphosphate -> 2-trans,6-trans,10-trans-geranylgeranyl diphosphate(3-) + Diphosphate  (cytosol)
   Genes: g.26915.CDS.1921 or g.26915.CDS.515

4. Farnesyltranstransferase (Trans, Trans, Cis-Geranylgeranyl Diphosphate-Generating) (FT), EC 2.5.1.-
   Farnesyl diphosphate + Isopentenyl diphosphate -> Diphosphate + trans,trans,cis-Geranylgeranyl diphosphate  (cytosol)
   Genes: g.26915.CDS.2288

5. (R)-Mevalonate:NADP+ Oxidoreductase (Coa Acylating) (r0488)
   CoA + (R)-mevalonate + 2 NADP+ <-> 2 H+ + Hydroxymethylglutaryl-CoA + 2 NADPH  (cytosol)
   Genes: unknown gene